Vitamin B12 metabolism in Staphylococcus aureus subsp aureus EMRSA16
Subsystem of AGORA2 Staphylococcus aureus subsp aureus EMRSA16, a genome-scale metabolic model of Staphylococcus aureus subsp aureus EMRSA16, version 2.01. It holds 11 reactions and 3 genes.

1. Cobinamide adenyltransferase (CBIAT), EC 2.5.1.17
   ATP + Cobinamide + H+ ⇌ Adenosyl cobinamide + triphosphate(5-)  (cytosol)

2. Adenosyl cobinamide kinase (ADOCBIK), EC 2.7.1.156
   Adenosyl cobinamide + ATP → Adenosyl cobinamide phosphate + ADP + H+  (cytosol)

3. Adenosyl cobinamide phosphate guanyltransferase (ACBIPGT), EC 2.7.1.156
   Adenosyl cobinamide phosphate + GTP + H+ → Adenosine-GDP-cobinamide + Diphosphate  (cytosol)

4. Adenosylcobalamin 5-phosphate synthase (ADOCBLS), EC 3.1.3.73
   Adenosine-GDP-cobinamide + N1-(alpha-D-ribosyl)-5,6-dimethylbenzimidazole → Adenosylcobalamin + GMP + H+  (cytosol)

5. cob(I)alamin adenosyltransferase (CBLAT), EC 2.5.1.17
   ATP + Cob(I)alamin + H+ ⇌ Adenosylcobalamin + triphosphate(5-)  (cytosol)

6. Oxygen Independent coproporphyrinogen-III oxidase (CPPPGO2), EC 1.3.99.22
   2 S-Adenosyl-L-methionine + Coproporphyrinogen III → 2 CO2 + 2 5-Deoxyadenosine + 2 L-methionine + Protoporphyrinogen IX  (cytosol)

7. alpha-ribazole 5-phosphate phosphatase (RZ5PP), EC 3.1.3.-
   N1-(5-Phospho-alpha-D-ribosyl)-5,6-dimethylbenzimidazole + H2O → phosphate + N1-(alpha-D-ribosyl)-5,6-dimethylbenzimidazole  (cytosol)

8. S adenosyl L methionine uroporphyrinogen III C methyltransferase (UPP3MT3)
   S-Adenosyl-L-methionine + Uroporphyrinogen III ⇌ S-Adenosyl-L-homocysteine + H+ + Precorrin 1  (cytosol)
   Genes: SIAG_RS16875

9. S adenosyl L methionine precorrin 1 C methyltransferase (P1CM)
   S-Adenosyl-L-methionine + Precorrin 1 ⇌ S-Adenosyl-L-homocysteine + dihydrosirohydrochlorin  (cytosol)
   Genes: SIAG_RS16875

10. sirohydrochlorin dehydrogenase (NAD) (SHCHD2), EC 1.3.1.76, 2.1.1.107
   dihydrosirohydrochlorin + NAD+ → H+ + NADH + sirohydrochlorin  (cytosol)
   Genes: 585154.3.2468_2.peg or 585154.3.2685_1.peg

11. sirohydrochlorin ferrochelatase (SHCHF), EC 2.1.1.107, 1.3.1.76, 4.99.1.4
   Fe2+ + sirohydrochlorin → 3 H+ + Siroheme  (cytosol)